Amino sugar and nucleotide sugar metabolism in Romboutsia timonensis (metagenomic species pangenome msp_0422)
Subsystem of Gut microbiome atlas model msp_0422, a genome-scale metabolic model of Romboutsia timonensis (metagenomic species pangenome msp_0422). It holds 18 reactions.
The model file names no subsystems; reactions are grouped by the subsystem or pathway that their identifiers have in BiGG, VMH, KEGG or MetaCyc, so a group may be only a fragment of its pathway.

- H2O + Chitobiose => 2 N-Acetyl-D-glucosamine in the cytosol. Hexosaminidase (EC 3.2.1.52), no gene assigned.
- CTP + Neu5Ac => PPi + CMP-N-acetylneuraminate in the cytosol. CTP:N-acylneuraminate cytidylyltransferase (EC 2.7.7.43), no gene assigned.
- H2O + N-Acetyl-D-glucosamine 6-phosphate => Acetate + D-Glucosamine phosphate in the cytosol. N-Acetyl-D-glucosamine-6-phosphate amidohydrolase (EC 3.5.1.25), no gene assigned.
- H2O + D-Glucosamine phosphate <=> NH3 + D-fructose-6-phosphate in the cytosol. D-Glucosamine-6-phosphate ketol-isomerase(deaminating) (EC 3.5.99.6), no gene assigned.
- D-Glucosamine1-phosphate <=> D-Glucosamine phosphate in the cytosol. D-Glucosamine 1-phosphate 1,6-phosphomutase (EC 5.4.2.10, 5.4.2.2), no gene assigned.
- NADH + H+ + CDP-4-dehydro-6-deoxy-D-glucose => H2O + NAD + CDP-4-dehydro-3,6-dideoxy-D-glucose in the cytosol. CDP-4-dehydro-3,6-dideoxy-D-glucose:NAD+ 3-oxydoreductase (EC 1.17.1.1), no gene assigned.
- NADPH + H+ + CDP-4-dehydro-6-deoxy-D-glucose => H2O + NADP + CDP-4-dehydro-3,6-dideoxy-D-glucose in the cytosol. CDP-4-dehydro-3,6-dideoxy-D-glucose:NADP+ 3-oxydoreductase (EC 1.17.1.1), no gene assigned.
- CTP + NeuNGc => PPi + CMP-NeuNGc in the cytosol. CTP:N-acylneuraminate cytidylyltransferase (EC 2.7.7.43), no gene assigned.
- Acetyl-CoA + D-Glucosamine1-phosphate => CoA + H+ + N-Acetyl-D-glucosamine1-phosphate in the cytosol. Acetyl-CoA:D-glucosamine-1-phosphate N-acetyltransferase (EC 2.3.1.157, 2.3.1.4), no gene assigned.
- UTP + N-Acetyl-D-glucosamine1-phosphate <=> PPi + UDP-N-acetylglucosamine in the cytosol. UTP:N-acetyl-alpha-D-glucosamine-1-phosphate uridylyltransferase (EC 2.7.7.23), no gene assigned.
- UDP-N-acetylglucosamine <=> UDP-N-acetyl-D-mannosamine in the cytosol. UDP-N-acetyl-D-glucosamine 2-epimerase (EC 5.1.3.14), no gene assigned.
- H2O + UDP-N-acetyl-D-mannosamine => UDP + N-Acetyl-D-mannosamine in the cytosol. rxn01953 (EC 3.1.4.-, 5.1.3.14), no gene assigned.
- UDP-N-acetylglucosamine + Phosphoenolpyruvate <=> Phosphate + H+ + UDP-N-acetylglucosamine enolpyruvate in the cytosol. Phosphoenolpyruvate:UDP-N-acetyl-D-glucosamine (EC 2.5.1.7), no gene assigned.
- NADH + H+ + UDP-N-acetylglucosamine enolpyruvate => NAD + UDP-MurNAc in the cytosol. UDP-N-acetylmuramate:NADP+ oxidoreductase (EC 1.1.1.158), no gene assigned.
- NADPH + H+ + UDP-N-acetylglucosamine enolpyruvate => NADP + UDP-MurNAc in the cytosol. UDP-N-acetylmuramate:NADP+ oxidoreductase (EC 1.1.1.158), no gene assigned.
- NAD + UDPglucuronate <=> NADH + CO2 + UDP-L-Ara4O in the cytosol. rxn07473 (EC 1.1.1.-), no gene assigned.
- 10-Formyltetrahydrofolate + UDP-L-Ara4N => H+ + Tetrahydrofolate + UDP-L-Ara4FN in the cytosol. rxn07475 (EC 2.1.2.-), no gene assigned.
- N-Acetylmuramate + Protein N-pros-phosphohistidine <=> Protein histidine + MurNAc 6-phosphate in the cytosol. Protein-N(pai)-phosphohistidine:sugar N(pai)-phosphotransferase (EC 2.7.1.69), no gene assigned.